Pathway: Vitamin B6 metabolism - Burkholderia sp. PAMC 28687
KEGG pathway bui00750
Organism: Burkholderia sp. PAMC 28687 (Prokaryotes > Bacteria > Betaproteobacteria > Burkholderia)
Derived from the reference map by orthology, which does not show that the pathway is active here.
Class: Metabolism > Metabolism of cofactors and vitamins

Pyridoxal phosphate biosynthesis, erythrose-4P => pyridoxal-P (module M00124, partly present):
Step 1: D-Erythrose 4-phosphate <=> 4-Phospho-D-erythronate. Reaction R01825. No gene is listed for this step.
Step 2: 4-Phospho-D-erythronate <=> 2-Oxo-3-hydroxy-4-phosphobutanoate. Reaction R04210. No gene is listed for this step.
Step 3: 2-Oxo-3-hydroxy-4-phosphobutanoate <=> O-Phospho-4-hydroxy-L-threonine. O-Phospho-4-hydroxy-L-threonine + 2-Oxoglutarate <=> 2-Oxo-3-hydroxy-4-phosphobutanoate + L-Glutamate (R05085, EC 2.6.1.52). Catalysed by phosphoserine aminotransferase: AX768_11255.
Step 4: O-Phospho-4-hydroxy-L-threonine => 2-Amino-3-oxo-4-phosphonooxybutyrate. O-Phospho-4-hydroxy-L-threonine + NAD+ <=> 2-Amino-3-oxo-4-phosphonooxybutyrate + NADH + H+ (R05681, EC 1.1.1.262). Catalysed by 4-hydroxythreonine-4-phosphate dehydrogenase: pdxA (AX768_01800).
Step 5: 2-Amino-3-oxo-4-phosphonooxybutyrate => 3-Amino-2-oxopropyl phosphate. 2-Amino-3-oxo-4-phosphonooxybutyrate <=> 3-Amino-2-oxopropyl phosphate + CO2 (R07406, EC 1.1.1.262). Catalysed by 4-hydroxythreonine-4-phosphate dehydrogenase: pdxA.
Step 6: 3-Amino-2-oxopropyl phosphate => Pyridoxine phosphate. 3-Amino-2-oxopropyl phosphate + 1-Deoxy-D-xylulose 5-phosphate <=> Pyridoxine phosphate + Orthophosphate + 2 H2O (R05838, EC 2.6.99.2). Catalysed by pyridoxine 5-phosphate synthase: AX768_10725.
Step 7: Pyridoxine phosphate => Pyridoxal phosphate. Pyridoxine phosphate + Oxygen <=> Hydrogen peroxide + Pyridoxal phosphate (R00278, EC 1.4.3.5). Catalysed by pyridoxamine 5'-phosphate oxidase: AX768_12525, AX768_25730.

Further reactions:
- O-Phospho-4-hydroxy-L-threonine => 4-Hydroxy-L-threonine. O-Phospho-4-hydroxy-L-threonine + H2O <=> 4-Hydroxy-L-threonine + Orthophosphate (R05086, EC 4.2.3.1). Catalysed by threonine synthase: AX768_06450.
- Pyridoxine <=> Pyridoxal. Pyridoxine + NADP+ <=> Pyridoxal + NADPH + H+ (R01708, EC 1.1.1.65). Catalysed by pyridoxine 4-dehydrogenase: AX768_18120, AX768_19295.
- Pyridoxal => Pyridoxal phosphate. ATP + Pyridoxal <=> ADP + Pyridoxal phosphate (R00174, EC 2.7.1.35). Catalysed by pyridoxine kinase: AX768_27240.
- Pyridoxal phosphate => Pyridoxal. Pyridoxal phosphate + H2O <=> Pyridoxal + Orthophosphate (R00173, EC 3.1.3.74). Catalysed by sugar-phosphatase / pyridoxal phosphatase: AX768_00120.
- Pyridoxine <=> Pyridoxal. Pyridoxine + Oxygen <=> Pyridoxal + Hydrogen peroxide (R01711, EC 1.4.3.5). Catalysed by pyridoxamine 5'-phosphate oxidase: AX768_12525, AX768_25730.
- Pyridoxine => Pyridoxine phosphate. ATP + Pyridoxine <=> ADP + Pyridoxine phosphate (R01909, EC 2.7.1.35). Catalysed by pyridoxine kinase: AX768_27240.
- Pyridoxine phosphate => Pyridoxine. Pyridoxine + Orthophosphate <=> Pyridoxine phosphate + H2O (R01911, EC 3.1.3.74). Catalysed by sugar-phosphatase / pyridoxal phosphatase: AX768_00120.
- Pyridoxamine phosphate => Pyridoxal phosphate. Pyridoxamine phosphate + H2O + Oxygen <=> Pyridoxal phosphate + Ammonia + Hydrogen peroxide (R00277, EC 1.4.3.5). Catalysed by pyridoxamine 5'-phosphate oxidase: AX768_12525, AX768_25730.
- Pyridoxamine <=> Pyridoxal. Pyridoxamine + H2O + Oxygen <=> Pyridoxal + Ammonia + Hydrogen peroxide (R01710, EC 1.4.3.5). Catalysed by pyridoxamine 5'-phosphate oxidase: AX768_12525, AX768_25730.
- Pyridoxamine => Pyridoxamine phosphate. ATP + Pyridoxamine <=> ADP + Pyridoxamine phosphate (R02493, EC 2.7.1.35). Catalysed by pyridoxine kinase: AX768_27240.
